# Metabolic pathways - Flavobacterium collinsii (part 1 of 6)
KEGG pathway fcs01100
Organism: Flavobacterium collinsii (Prokaryotes > Bacteria > Bacteroidota > Flavobacterium)
The steps and any description are KEGG's general ones. This genome's genes are matched to them by orthology.
Class: Pathway map

Fatty acid biosynthesis, elongation (module M00083, complete in this genome)
Step 1: Acetyl-[acyl-carrier protein] + Malonyl-[acyl-carrier protein] <=> Acetoacetyl-[acp]. Acetyl-[acyl-carrier protein] + Malonyl-[acyl-carrier protein] <=> Acetoacetyl-[acp] + CO2 + Acyl-carrier protein (R04355, EC 2.3.1.179, 2.3.1.41). Catalysed by 3-oxoacyl-[acyl-carrier-protein] synthase I: fabF (TRV642_1088), fabF (TRV642_1091), fabB (TRV642_1103); 3-oxoacyl-[acyl-carrier-protein] synthase II: fabF (TRV642_1135).
Step 2: Acetoacetyl-[acp] <=> (3R)-3-Hydroxybutanoyl-[acyl-carrier protein]. (3R)-3-Hydroxybutanoyl-[acyl-carrier protein] + NADP+ <=> Acetoacetyl-[acp] + NADPH + H+ (R04533, EC 1.1.1.100). Catalysed by 3-oxoacyl-[acyl-carrier protein] reductase: fabG (TRV642_1104), fabG (TRV642_3291).
Step 3: (3R)-3-Hydroxybutanoyl-[acyl-carrier protein] <=> But-2-enoyl-[acyl-carrier protein]. (3R)-3-Hydroxybutanoyl-[acyl-carrier protein] <=> But-2-enoyl-[acyl-carrier protein] + H2O (R04428, EC 4.2.1.59). Catalysed by 3-hydroxyacyl-[acyl-carrier-protein] dehydratase: TRV642_1081; UDP-3-O-[3-hydroxymyristoyl] N-acetylglucosamine deacetylase / 3-hydroxyacyl-[acyl-carrier-protein] dehydratase: lpxC_fabZ (TRV642_3307).
Step 4: But-2-enoyl-[acyl-carrier protein] <=> Butyryl-[acp]. Butyryl-[acp] + NAD+ <=> But-2-enoyl-[acyl-carrier protein] + NADH + H+ (R04429, EC 1.3.1.9). Catalysed by enoyl-[acyl-carrier protein] reductase / trans-2-enoyl-CoA reductase (NAD+): fabV (TRV642_2931); enoyl-[acyl-carrier protein] reductase II: TRV642_2594.
Step 5: Butyryl-[acp] + Malonyl-[acyl-carrier protein] <=> 3-Oxohexanoyl-[acp]. Butyryl-[acp] + Malonyl-[acyl-carrier protein] <=> 3-Oxohexanoyl-[acp] + CO2 + Acyl-carrier protein (R04952, EC 2.3.1.179, 2.3.1.41). Catalysed by 3-oxoacyl-[acyl-carrier-protein] synthase I: fabF, fabB; 3-oxoacyl-[acyl-carrier-protein] synthase II: fabF.
Step 6: 3-Oxohexanoyl-[acp] <=> (3R)-3-Hydroxyhexanoyl-[acyl-carrier protein]. (3R)-3-Hydroxyhexanoyl-[acyl-carrier protein] + NADP+ <=> 3-Oxohexanoyl-[acp] + NADPH + H+ (R04953, EC 1.1.1.100). Catalysed by 3-oxoacyl-[acyl-carrier protein] reductase: fabG.
Step 7: (3R)-3-Hydroxyhexanoyl-[acyl-carrier protein] <=> trans-Hex-2-enoyl-[acp]. (3R)-3-Hydroxyhexanoyl-[acyl-carrier protein] <=> trans-Hex-2-enoyl-[acp] + H2O (R04954, EC 4.2.1.59). Catalysed by 3-hydroxyacyl-[acyl-carrier-protein] dehydratase: TRV642_1081; UDP-3-O-[3-hydroxymyristoyl] N-acetylglucosamine deacetylase / 3-hydroxyacyl-[acyl-carrier-protein] dehydratase: lpxC_fabZ.
Step 8: trans-Hex-2-enoyl-[acp] <=> Hexanoyl-[acp]. Hexanoyl-[acp] + NAD+ <=> trans-Hex-2-enoyl-[acp] + NADH + H+ (R04955, EC 1.3.1.9). Catalysed by enoyl-[acyl-carrier protein] reductase / trans-2-enoyl-CoA reductase (NAD+): fabV; enoyl-[acyl-carrier protein] reductase II: TRV642_2594.
Step 9: Hexanoyl-[acp] + Malonyl-[acyl-carrier protein] <=> 3-Oxooctanoyl-[acp]. Hexanoyl-[acp] + Malonyl-[acyl-carrier protein] <=> 3-Oxooctanoyl-[acp] + CO2 + Acyl-carrier protein (R04957, EC 2.3.1.179, 2.3.1.41). Catalysed by 3-oxoacyl-[acyl-carrier-protein] synthase I: fabF, fabB; 3-oxoacyl-[acyl-carrier-protein] synthase II: fabF.
Step 10: 3-Oxooctanoyl-[acp] <=> (3R)-3-Hydroxyoctanoyl-[acyl-carrier protein]. (3R)-3-Hydroxyoctanoyl-[acyl-carrier protein] + NADP+ <=> 3-Oxooctanoyl-[acp] + NADPH + H+ (R04536, EC 1.1.1.100). Catalysed by 3-oxoacyl-[acyl-carrier protein] reductase: fabG.
Step 11: (3R)-3-Hydroxyoctanoyl-[acyl-carrier protein] <=> trans-Oct-2-enoyl-[acp]. (3R)-3-Hydroxyoctanoyl-[acyl-carrier protein] <=> trans-Oct-2-enoyl-[acp] + H2O (R04537, EC 4.2.1.59). Catalysed by 3-hydroxyacyl-[acyl-carrier-protein] dehydratase: TRV642_1081; UDP-3-O-[3-hydroxymyristoyl] N-acetylglucosamine deacetylase / 3-hydroxyacyl-[acyl-carrier-protein] dehydratase: lpxC_fabZ.
Step 12: trans-Oct-2-enoyl-[acp] <=> Octanoyl-[acp]. Octanoyl-[acp] + NAD+ <=> trans-Oct-2-enoyl-[acp] + NADH + H+ (R04958, EC 1.3.1.9). Catalysed by enoyl-[acyl-carrier protein] reductase / trans-2-enoyl-CoA reductase (NAD+): fabV; enoyl-[acyl-carrier protein] reductase II: TRV642_2594.
Step 13: Octanoyl-[acp] + Malonyl-[acyl-carrier protein] <=> 3-Oxodecanoyl-[acp]. Octanoyl-[acp] + Malonyl-[acyl-carrier protein] <=> 3-Oxodecanoyl-[acp] + CO2 + Acyl-carrier protein (R04960, EC 2.3.1.179, 2.3.1.41). Catalysed by 3-oxoacyl-[acyl-carrier-protein] synthase I: fabF, fabB; 3-oxoacyl-[acyl-carrier-protein] synthase II: fabF.
Step 14: 3-Oxodecanoyl-[acp] <=> (3R)-3-Hydroxydecanoyl-[acyl-carrier protein]. (3R)-3-Hydroxydecanoyl-[acyl-carrier protein] + NADP+ <=> 3-Oxodecanoyl-[acp] + NADPH (R04534, EC 1.1.1.100). Catalysed by 3-oxoacyl-[acyl-carrier protein] reductase: fabG.
Step 15: (3R)-3-Hydroxydecanoyl-[acyl-carrier protein] <=> trans-Dec-2-enoyl-[acp]. (3R)-3-Hydroxydecanoyl-[acyl-carrier protein] <=> trans-Dec-2-enoyl-[acp] + H2O (R04535, EC 4.2.1.59). Catalysed by 3-hydroxyacyl-[acyl-carrier-protein] dehydratase: TRV642_1081; UDP-3-O-[3-hydroxymyristoyl] N-acetylglucosamine deacetylase / 3-hydroxyacyl-[acyl-carrier-protein] dehydratase: lpxC_fabZ.
Step 16: trans-Dec-2-enoyl-[acp] <=> Decanoyl-[acp]. Decanoyl-[acp] + NAD+ <=> trans-Dec-2-enoyl-[acp] + NADH + H+ (R04961, EC 1.3.1.9). Catalysed by enoyl-[acyl-carrier protein] reductase / trans-2-enoyl-CoA reductase (NAD+): fabV; enoyl-[acyl-carrier protein] reductase II: TRV642_2594.
Step 17: Decanoyl-[acp] + Malonyl-[acyl-carrier protein] <=> 3-Oxododecanoyl-[acp]. Decanoyl-[acp] + Malonyl-[acyl-carrier protein] <=> 3-Oxododecanoyl-[acp] + CO2 + Acyl-carrier protein (R04963, EC 2.3.1.179, 2.3.1.41). Catalysed by 3-oxoacyl-[acyl-carrier-protein] synthase I: fabF, fabB; 3-oxoacyl-[acyl-carrier-protein] synthase II: fabF.
Step 18: 3-Oxododecanoyl-[acp] <=> (3R)-3-Hydroxydodecanoyl-[acyl-carrier protein]. (3R)-3-Hydroxydodecanoyl-[acyl-carrier protein] + NADP+ <=> 3-Oxododecanoyl-[acp] + NADPH + H+ (R04964, EC 1.1.1.100). Catalysed by 3-oxoacyl-[acyl-carrier protein] reductase: fabG.
Step 19: (3R)-3-Hydroxydodecanoyl-[acyl-carrier protein] <=> trans-Dodec-2-enoyl-[acp]. (3R)-3-Hydroxydodecanoyl-[acyl-carrier protein] <=> trans-Dodec-2-enoyl-[acp] + H2O (R04965, EC 4.2.1.59). Catalysed by 3-hydroxyacyl-[acyl-carrier-protein] dehydratase: TRV642_1081; UDP-3-O-[3-hydroxymyristoyl] N-acetylglucosamine deacetylase / 3-hydroxyacyl-[acyl-carrier-protein] dehydratase: lpxC_fabZ.
Step 20: trans-Dodec-2-enoyl-[acp] <=> Dodecanoyl-[acyl-carrier protein]. Dodecanoyl-[acyl-carrier protein] + NAD+ <=> trans-Dodec-2-enoyl-[acp] + NADH + H+ (R04724, EC 1.3.1.9). Catalysed by enoyl-[acyl-carrier protein] reductase / trans-2-enoyl-CoA reductase (NAD+): fabV; enoyl-[acyl-carrier protein] reductase II: TRV642_2594.
Step 21: Dodecanoyl-[acyl-carrier protein] + Malonyl-[acyl-carrier protein] <=> 3-Oxotetradecanoyl-[acp]. Dodecanoyl-[acyl-carrier protein] + Malonyl-[acyl-carrier protein] <=> 3-Oxotetradecanoyl-[acp] + CO2 + Acyl-carrier protein (R04726, EC 2.3.1.179, 2.3.1.41). Catalysed by 3-oxoacyl-[acyl-carrier-protein] synthase I: fabF, fabB; 3-oxoacyl-[acyl-carrier-protein] synthase II: fabF.
Step 22: 3-Oxotetradecanoyl-[acp] <=> (3R)-3-Hydroxytetradecanoyl-[acyl-carrier protein]. (3R)-3-Hydroxytetradecanoyl-[acyl-carrier protein] + NADP+ <=> 3-Oxotetradecanoyl-[acp] + NADPH + H+ (R04566, EC 1.1.1.100). Catalysed by 3-oxoacyl-[acyl-carrier protein] reductase: fabG.
Step 23: (3R)-3-Hydroxytetradecanoyl-[acyl-carrier protein] <=> trans-Tetradec-2-enoyl-[acp]. (3R)-3-Hydroxytetradecanoyl-[acyl-carrier protein] <=> trans-Tetradec-2-enoyl-[acp] + H2O (R04568, EC 4.2.1.59). Catalysed by 3-hydroxyacyl-[acyl-carrier-protein] dehydratase: TRV642_1081; UDP-3-O-[3-hydroxymyristoyl] N-acetylglucosamine deacetylase / 3-hydroxyacyl-[acyl-carrier-protein] dehydratase: lpxC_fabZ.
Step 24: trans-Tetradec-2-enoyl-[acp] <=> Tetradecanoyl-[acp]. Tetradecanoyl-[acp] + NAD+ <=> trans-Tetradec-2-enoyl-[acp] + NADH + H+ (R04966, EC 1.3.1.9). Catalysed by enoyl-[acyl-carrier protein] reductase / trans-2-enoyl-CoA reductase (NAD+): fabV; enoyl-[acyl-carrier protein] reductase II: TRV642_2594.
Step 25: Tetradecanoyl-[acp] + Malonyl-[acyl-carrier protein] <=> 3-Oxohexadecanoyl-[acp]. Tetradecanoyl-[acp] + Malonyl-[acyl-carrier protein] <=> 3-Oxohexadecanoyl-[acp] + CO2 + Acyl-carrier protein (R04968, EC 2.3.1.179, 2.3.1.41). Catalysed by 3-oxoacyl-[acyl-carrier-protein] synthase I: fabF, fabB; 3-oxoacyl-[acyl-carrier-protein] synthase II: fabF.
Step 26: 3-Oxohexadecanoyl-[acp] <=> (3R)-3-Hydroxypalmitoyl-[acyl-carrier protein]. (3R)-3-Hydroxypalmitoyl-[acyl-carrier protein] + NADP+ <=> 3-Oxohexadecanoyl-[acp] + NADPH + H+ (R04543, EC 1.1.1.100). Catalysed by 3-oxoacyl-[acyl-carrier protein] reductase: fabG.
Step 27: (3R)-3-Hydroxypalmitoyl-[acyl-carrier protein] <=> trans-Hexadec-2-enoyl-[acp]. (3R)-3-Hydroxypalmitoyl-[acyl-carrier protein] <=> trans-Hexadec-2-enoyl-[acp] + H2O (R04544, EC 4.2.1.59). Catalysed by 3-hydroxyacyl-[acyl-carrier-protein] dehydratase: TRV642_1081; UDP-3-O-[3-hydroxymyristoyl] N-acetylglucosamine deacetylase / 3-hydroxyacyl-[acyl-carrier-protein] dehydratase: lpxC_fabZ.
Step 28: trans-Hexadec-2-enoyl-[acp] <=> Hexadecanoyl-[acp]. Hexadecanoyl-[acp] + NAD+ <=> trans-Hexadec-2-enoyl-[acp] + NADH + H+ (R04969, EC 1.3.1.9). Catalysed by enoyl-[acyl-carrier protein] reductase / trans-2-enoyl-CoA reductase (NAD+): fabV; enoyl-[acyl-carrier protein] reductase II: TRV642_2594.

Citrate cycle (TCA cycle, Krebs cycle) (module M00009, complete in this genome)
Step 1: Acetyl-CoA + Oxaloacetate <=> Citrate. Citrate + CoA <=> Acetyl-CoA + H2O + Oxaloacetate (R00351, EC 2.3.3.1). Catalysed by citrate synthase: gltA (TRV642_0364).
Step 2: Citrate <=> Isocitrate. Citrate <=> cis-Aconitate + H2O (R01325, EC 4.2.1.3). Catalysed by aconitate hydratase 2 / 2-methylisocitrate dehydratase: TRV642_2124; aconitate hydratase A / 2-methylisocitrate dehydratase: TRV642_2125. Then: Isocitrate <=> cis-Aconitate + H2O (R01900, EC 4.2.1.3). Catalysed by aconitate hydratase 2 / 2-methylisocitrate dehydratase: TRV642_2124; aconitate hydratase A / 2-methylisocitrate dehydratase: TRV642_2125. Alternatively: Citrate <=> Isocitrate (R01324, EC 4.2.1.3). Catalysed by aconitate hydratase 2 / 2-methylisocitrate dehydratase: TRV642_2124; aconitate hydratase A / 2-methylisocitrate dehydratase: TRV642_2125.
Step 3: Isocitrate <=> 2-Oxoglutarate. Isocitrate + NADP+ <=> Oxalosuccinate + NADPH + H+ (R01899, EC 1.1.1.42). Catalysed by isocitrate dehydrogenase: icd (TRV642_2340). Then: Oxalosuccinate <=> 2-Oxoglutarate + CO2 (R00268, EC 1.1.1.42). Catalysed by isocitrate dehydrogenase: icd. Alternatively: Isocitrate + NADP+ <=> 2-Oxoglutarate + CO2 + NADPH + H+ (R00267, EC 1.1.1.42). Catalysed by isocitrate dehydrogenase: icd.
Step 4: 2-Oxoglutarate + Enzyme N6-(lipoyl)lysine => [Dihydrolipoyllysine-residue succinyltransferase] S-succinyldihydrolipoyllysine. 2-Oxoglutarate + Thiamin diphosphate <=> 3-Carboxy-1-hydroxypropyl-ThPP + CO2 (R00621, EC 1.2.4.2). Catalysed by 2-oxoglutarate dehydrogenase E1 component: sucA (TRV642_1223). Then: 3-Carboxy-1-hydroxypropyl-ThPP + Enzyme N6-(lipoyl)lysine <=> [Dihydrolipoyllysine-residue succinyltransferase] S-succinyldihydrolipoyllysine + Thiamin diphosphate (R03316, EC 1.2.4.2). Catalysed by 2-oxoglutarate dehydrogenase E1 component: sucA. Alternatively: 2-Oxoglutarate + Enzyme N6-(lipoyl)lysine <=> [Dihydrolipoyllysine-residue succinyltransferase] S-succinyldihydrolipoyllysine + CO2 (R01700, EC 1.2.4.2). Catalysed by 2-oxoglutarate dehydrogenase E1 component: sucA.
Step 5: [Dihydrolipoyllysine-residue succinyltransferase] S-succinyldihydrolipoyllysine => Succinyl-CoA + Enzyme N6-(dihydrolipoyl)lysine. Succinyl-CoA + Enzyme N6-(dihydrolipoyl)lysine <=> CoA + [Dihydrolipoyllysine-residue succinyltransferase] S-succinyldihydrolipoyllysine (R02570, EC 2.3.1.61). Catalysed by 2-oxoglutarate dehydrogenase E2 component (dihydrolipoamide succinyltransferase): sucB (TRV642_1222), bfmBB (TRV642_4732).
Step 6: Enzyme N6-(dihydrolipoyl)lysine <=> Enzyme N6-(lipoyl)lysine. Enzyme N6-(dihydrolipoyl)lysine + NAD+ <=> Enzyme N6-(lipoyl)lysine + NADH + H+ (R07618, EC 1.8.1.4). Catalysed by dihydrolipoyl dehydrogenase: odhL (TRV642_2275), lpdA (TRV642_4357).
Step 7: Succinyl-CoA <=> Succinate. ATP + Succinate + CoA <=> ADP + Orthophosphate + Succinyl-CoA (R00405, EC 6.2.1.5). Catalysed by succinyl-CoA synthetase alpha subunit: sucD (TRV642_3302); succinyl-CoA synthetase beta subunit: sucC (TRV642_2320).
Step 8: Succinate <=> Fumarate. Quinone + Succinate <=> Hydroquinone + Fumarate (R02164, EC 1.3.5.1). Catalysed by succinate dehydrogenase flavoprotein subunit: TRV642_0677, TRV642_3049; succinate dehydrogenase iron-sulfur subunit: TRV642_0676, TRV642_3048; succinate dehydrogenase cytochrome b subunit: TRV642_0678.
Step 9: Fumarate <=> (S)-Malate. (S)-Malate <=> Fumarate + H2O (R01082, EC 4.2.1.2). Catalysed by fumarate hydratase, class I: fumB (TRV642_0891); fumarate hydratase, class II: fumC (TRV642_4474).
Step 10: (S)-Malate <=> Oxaloacetate. (S)-Malate + NAD+ <=> Oxaloacetate + NADH + H+ (R00342, EC 1.1.1.37). Catalysed by malate dehydrogenase: mdh (TRV642_2420). Alternatively: (S)-Malate + Quinone <=> Oxaloacetate + Hydroquinone (R00361, EC 1.1.5.4). Catalysed by malate dehydrogenase (quinone): mqo (TRV642_2713).

De novo purine biosynthesis, PRPP + glutamine => IMP (module M00048, complete in this genome)
Step 1: 5-Phospho-alpha-D-ribose 1-diphosphate + L-Glutamine <=> 5-Phosphoribosylamine. 5-Phosphoribosylamine + Diphosphate + L-Glutamate <=> L-Glutamine + 5-Phospho-alpha-D-ribose 1-diphosphate + H2O (R01072, EC 2.4.2.14). Catalysed by amidophosphoribosyltransferase: TRV642_1144.
Step 2: 5-Phosphoribosylamine <=> 5'-Phosphoribosylglycinamide. ATP + 5-Phosphoribosylamine + Glycine <=> ADP + Orthophosphate + 5'-Phosphoribosylglycinamide (R04144, EC 6.3.4.13). Catalysed by phosphoribosylamine---glycine ligase: purD (TRV642_1031).
Step 3: 5'-Phosphoribosylglycinamide <=> 5'-Phosphoribosyl-N-formylglycinamide. 10-Formyltetrahydrofolate + 5'-Phosphoribosylglycinamide <=> Tetrahydrofolate + 5'-Phosphoribosyl-N-formylglycinamide (R04325, EC 2.1.2.2). Catalysed by phosphoribosylglycinamide formyltransferase 1: purN (TRV642_1137). Alternatively: Formate + ATP + 5'-Phosphoribosylglycinamide <=> ADP + Orthophosphate + 5'-Phosphoribosyl-N-formylglycinamide (R06974, EC 6.3.1.21). Catalysed by phosphoribosylglycinamide formyltransferase 2: purT (TRV642_1795).
Step 4: 5'-Phosphoribosyl-N-formylglycinamide <=> 2-(Formamido)-N1-(5'-phosphoribosyl)acetamidine. ATP + 5'-Phosphoribosyl-N-formylglycinamide + L-Glutamine + H2O <=> ADP + Orthophosphate + 2-(Formamido)-N1-(5'-phosphoribosyl)acetamidine + L-Glutamate (R04463, EC 6.3.5.3). Catalysed by phosphoribosylformylglycinamidine synthase: purL (TRV642_4404).
Step 5: 2-(Formamido)-N1-(5'-phosphoribosyl)acetamidine <=> Aminoimidazole ribotide. ATP + 2-(Formamido)-N1-(5'-phosphoribosyl)acetamidine <=> ADP + Orthophosphate + Aminoimidazole ribotide (R04208, EC 6.3.3.1). Catalysed by phosphoribosylformylglycinamidine cyclo-ligase: TRV642_2533.
Step 6: Aminoimidazole ribotide <=> 5-Carboxyamino-1-(5-phospho-D-ribosyl)imidazole. ATP + Aminoimidazole ribotide + HCO3- <=> ADP + Orthophosphate + 5-Carboxyamino-1-(5-phospho-D-ribosyl)imidazole (R07404, EC 6.3.4.18). Catalysed by 5-(carboxyamino)imidazole ribonucleotide synthase: TRV642_0426.
Step 7: 5-Carboxyamino-1-(5-phospho-D-ribosyl)imidazole <=> 1-(5-Phospho-D-ribosyl)-5-amino-4-imidazolecarboxylate (R07405, EC 5.4.99.18). Catalysed by 5-(carboxyamino)imidazole ribonucleotide mutase: purE (TRV642_0428).
Step 8: 1-(5-Phospho-D-ribosyl)-5-amino-4-imidazolecarboxylate <=> 1-(5'-Phosphoribosyl)-5-amino-4-(N-succinocarboxamide)-imidazole. ATP + 1-(5-Phospho-D-ribosyl)-5-amino-4-imidazolecarboxylate + L-Aspartate <=> ADP + Orthophosphate + 1-(5'-Phosphoribosyl)-5-amino-4-(N-succinocarboxamide)-imidazole (R04591, EC 6.3.2.6). Catalysed by phosphoribosylaminoimidazole-succinocarboxamide synthase: purC (TRV642_3536).
Step 9: 1-(5'-Phosphoribosyl)-5-amino-4-(N-succinocarboxamide)-imidazole <=> 1-(5'-Phosphoribosyl)-5-amino-4-imidazolecarboxamide. 1-(5'-Phosphoribosyl)-5-amino-4-(N-succinocarboxamide)-imidazole <=> Fumarate + 1-(5'-Phosphoribosyl)-5-amino-4-imidazolecarboxamide (R04559, EC 4.3.2.2). Catalysed by adenylosuccinate lyase: purB (TRV642_4766).
Step 10: 1-(5'-Phosphoribosyl)-5-amino-4-imidazolecarboxamide <=> 1-(5'-Phosphoribosyl)-5-formamido-4-imidazolecarboxamide. 10-Formyltetrahydrofolate + 1-(5'-Phosphoribosyl)-5-amino-4-imidazolecarboxamide <=> Tetrahydrofolate + 1-(5'-Phosphoribosyl)-5-formamido-4-imidazolecarboxamide (R04560, EC 2.1.2.3). Catalysed by phosphoribosylaminoimidazolecarboxamide formyltransferase / IMP cyclohydrolase: purH (TRV642_1484).
Step 11: 1-(5'-Phosphoribosyl)-5-formamido-4-imidazolecarboxamide <=> IMP. IMP + H2O <=> 1-(5'-Phosphoribosyl)-5-formamido-4-imidazolecarboxamide (R01127, EC 3.5.4.10). Catalysed by phosphoribosylaminoimidazolecarboxamide formyltransferase / IMP cyclohydrolase: purH.

Valine/isoleucine biosynthesis, pyruvate => valine / 2-oxobutanoate => isoleucine (module M00019, complete in this genome)
Step 1: Pyruvate <=> (S)-2-Acetolactate. (S)-2-Acetolactate + CO2 <=> 2 Pyruvate (R00226, EC 2.2.1.6). Catalysed by acetolactate synthase I/II/III large subunit: ilvI (TRV642_3264); acetolactate synthase I/III small subunit: TRV642_3263.
Step 2: (S)-2-Acetolactate <=> 3-Hydroxy-3-methyl-2-oxobutanoic acid (R05071, EC 1.1.1.86). Catalysed by ketol-acid reductoisomerase: ilvC (TRV642_3262).
Step 3: 3-Hydroxy-3-methyl-2-oxobutanoic acid => (R)-2,3-Dihydroxy-3-methylbutanoate. (R)-2,3-Dihydroxy-3-methylbutanoate + NADP+ <=> 3-Hydroxy-3-methyl-2-oxobutanoic acid + NADPH + H+ (R04440, EC 1.1.1.86). Catalysed by ketol-acid reductoisomerase: ilvC.
* Alternative to steps 2-3: (S)-2-Acetolactate => (R)-2,3-Dihydroxy-3-methylbutanoate. (R)-2,3-Dihydroxy-3-methylbutanoate + NADP+ <=> (S)-2-Acetolactate + NADPH + H+ (R04439, EC 1.1.1.86). Catalysed by ketol-acid reductoisomerase: ilvC.
Step 4: (R)-2,3-Dihydroxy-3-methylbutanoate <=> 3-Methyl-2-oxobutanoic acid. (R)-2,3-Dihydroxy-3-methylbutanoate <=> 3-Methyl-2-oxobutanoic acid + H2O (R04441, EC 4.2.1.9). Catalysed by dihydroxy-acid dehydratase: ilvD (TRV642_3265).
Step 5: 3-Methyl-2-oxobutanoic acid <=> L-Valine. L-Valine + 2-Oxoglutarate <=> 3-Methyl-2-oxobutanoic acid + L-Glutamate (R01214, EC 2.6.1.42). Catalysed by branched-chain amino acid aminotransferase: TRV642_0159, ilvK (TRV642_4457).
Step 6: New starting compound: 2-Oxobutanoate <=> (S)-2-Aceto-2-hydroxybutanoate. Pyruvate + 2-Oxobutanoate <=> (S)-2-Aceto-2-hydroxybutanoate + CO2 (R08648, EC 2.2.1.6). Catalysed by acetolactate synthase I/II/III large subunit: ilvI; acetolactate synthase I/III small subunit: TRV642_3263.
Step 7: (S)-2-Aceto-2-hydroxybutanoate <=> (R)-3-Hydroxy-3-methyl-2-oxopentanoate (R05069, EC 1.1.1.86). Catalysed by ketol-acid reductoisomerase: ilvC.
Step 8: (R)-3-Hydroxy-3-methyl-2-oxopentanoate => (R)-2,3-Dihydroxy-3-methylpentanoate. (R)-2,3-Dihydroxy-3-methylpentanoate + NADP+ <=> (R)-3-Hydroxy-3-methyl-2-oxopentanoate + NADPH + H+ (R05068, EC 1.1.1.86). Catalysed by ketol-acid reductoisomerase: ilvC.
Step 9: (R)-2,3-Dihydroxy-3-methylpentanoate <=> (S)-3-Methyl-2-oxopentanoic acid. (R)-2,3-Dihydroxy-3-methylpentanoate <=> (S)-3-Methyl-2-oxopentanoic acid + H2O (R05070, EC 4.2.1.9). Catalysed by dihydroxy-acid dehydratase: ilvD.
Step 10: (S)-3-Methyl-2-oxopentanoic acid <=> L-Isoleucine. L-Isoleucine + 2-Oxoglutarate <=> (S)-3-Methyl-2-oxopentanoic acid + L-Glutamate (R02199, EC 2.6.1.42). Catalysed by branched-chain amino acid aminotransferase: TRV642_0159, ilvK.

Heme biosynthesis, plants and bacteria, glutamate => heme (module M00121, complete in this genome)
Step 1: L-Glutamate <=> L-Glutamyl-tRNA(Glu). tRNA(Glu) + L-Glutamate + ATP <=> L-Glutamyl-tRNA(Glu) + Diphosphate + AMP (R05578, EC 6.1.1.17). Catalysed by glutamyl-tRNA synthetase: gltX (TRV642_0992).
Step 2: L-Glutamyl-tRNA(Glu) <=> (S)-4-Amino-5-oxopentanoate. L-Glutamyl-tRNA(Glu) + NADPH + H+ <=> (S)-4-Amino-5-oxopentanoate + tRNA(Glu) + NADP+ (R04109, EC 1.2.1.70). Catalysed by glutamyl-tRNA reductase: hemA (TRV642_0932).
Step 3: (S)-4-Amino-5-oxopentanoate <=> 5-Aminolevulinate. 5-Aminolevulinate <=> (S)-4-Amino-5-oxopentanoate (R02272, EC 5.4.3.8). Catalysed by glutamate-1-semialdehyde 2,1-aminomutase: hemL (TRV642_2064).
Step 4: 5-Aminolevulinate <=> Porphobilinogen. 2 5-Aminolevulinate <=> Porphobilinogen + 2 H2O (R00036, EC 4.2.1.24). Catalysed by porphobilinogen synthase: hemB (TRV642_0945).
Step 5: Porphobilinogen <=> Hydroxymethylbilane. 4 Porphobilinogen + H2O <=> Hydroxymethylbilane + 4 Ammonia (R00084, EC 2.5.1.61). Catalysed by hydroxymethylbilane synthase: TRV642_0934.
Step 6: Hydroxymethylbilane <=> Uroporphyrinogen III. Hydroxymethylbilane <=> Uroporphyrinogen III + H2O (R03165, EC 4.2.1.75). Catalysed by uroporphyrinogen-III synthase: TRV642_0586, TRV642_0935.
Step 7: Uroporphyrinogen III <=> Coproporphyrinogen III. Uroporphyrinogen III <=> Coproporphyrinogen III + 4 CO2 (R03197, EC 4.1.1.37). Catalysed by uroporphyrinogen decarboxylase: hemE (TRV642_0936).
Step 8: Coproporphyrinogen III <=> Protoporphyrinogen IX. Coproporphyrinogen III + Oxygen <=> Protoporphyrinogen IX + 2 CO2 + 2 H2O (R03220, EC 1.3.3.3). Catalysed by coproporphyrinogen III oxidase: hemF (TRV642_0939). Alternatively: Coproporphyrinogen III + 2 S-Adenosyl-L-methionine <=> Protoporphyrinogen IX + 2 CO2 + 2 L-Methionine + 2 5'-Deoxyadenosine (R06895, EC 1.3.98.3). Catalysed by oxygen-independent coproporphyrinogen III oxidase: TRV642_2727.
Step 9: Protoporphyrinogen IX <=> Protoporphyrin. Protoporphyrinogen IX + 3 Acceptor <=> Protoporphyrin + 3 Reduced acceptor (R12605, EC 1.3.99.-). Catalysed by protoporphyrinogen IX oxidase: TRV642_0928.
Step 10: Protoporphyrin <=> Heme. Protoporphyrin + Fe2+ <=> Heme + 2 H+ (R00310, EC 4.98.1.1). Catalysed by protoporphyrin/coproporphyrin ferrochelatase: hemH (TRV642_0929).

Histidine biosynthesis, PRPP => histidine (module M00026, complete in this genome)
Step 1: 5-Phospho-alpha-D-ribose 1-diphosphate <=> 1-(5-Phospho-D-ribosyl)-ATP. 1-(5-Phospho-D-ribosyl)-ATP + Diphosphate <=> ATP + 5-Phospho-alpha-D-ribose 1-diphosphate (R01071, EC 2.4.2.17). Catalysed by ATP phosphoribosyltransferase: hisG (TRV642_3281).
Step 2: 1-(5-Phospho-D-ribosyl)-ATP <=> Phosphoribosyl-AMP. 1-(5-Phospho-D-ribosyl)-ATP + H2O <=> Phosphoribosyl-AMP + Diphosphate (R04035, EC 3.6.1.31). Catalysed by phosphoribosyl-AMP cyclohydrolase / phosphoribosyl-ATP pyrophosphohydrolase: hisI (TRV642_3272).
Step 3: Phosphoribosyl-AMP <=> 5-(5-Phospho-D-ribosylaminoformimino)-1-(5-phosphoribosyl)-imidazole-4-carboxamide. Phosphoribosyl-AMP + H2O <=> 5-(5-Phospho-D-ribosylaminoformimino)-1-(5-phosphoribosyl)-imidazole-4-carboxamide (R04037, EC 3.5.4.19). Catalysed by phosphoribosyl-AMP cyclohydrolase / phosphoribosyl-ATP pyrophosphohydrolase: hisI.
Step 4: 5-(5-Phospho-D-ribosylaminoformimino)-1-(5-phosphoribosyl)-imidazole-4-carboxamide <=> N-(5'-Phospho-D-1'-ribulosylformimino)-5-amino-1-(5''-phospho-D-ribosyl)-4-imidazolecarboxamide (R04640, EC 5.3.1.16). Catalysed by phosphoribosylformimino-5-aminoimidazole carboxamide ribotide isomerase: hisA (TRV642_3275).
Step 5: N-(5'-Phospho-D-1'-ribulosylformimino)-5-amino-1-(5''-phospho-D-ribosyl)-4-imidazolecarboxamide <=> D-erythro-1-(Imidazol-4-yl)glycerol 3-phosphate. N-(5'-Phospho-D-1'-ribulosylformimino)-5-amino-1-(5''-phospho-D-ribosyl)-4-imidazolecarboxamide + L-Glutamine <=> D-erythro-1-(Imidazol-4-yl)glycerol 3-phosphate + 1-(5'-Phosphoribosyl)-5-amino-4-imidazolecarboxamide + L-Glutamate (R04558, EC 4.3.2.10). Catalysed by imidazole glycerol-phosphate synthase subunit HisF: hisF (TRV642_3273); imidazole glycerol-phosphate synthase subunit HisH: hisH (TRV642_3276).
Step 6: D-erythro-1-(Imidazol-4-yl)glycerol 3-phosphate <=> 3-(Imidazol-4-yl)-2-oxopropyl phosphate. D-erythro-1-(Imidazol-4-yl)glycerol 3-phosphate <=> 3-(Imidazol-4-yl)-2-oxopropyl phosphate + H2O (R03457, EC 4.2.1.19). Catalysed by imidazoleglycerol-phosphate dehydratase / histidinol-phosphatase: hisB (TRV642_3277).
Step 7: 3-(Imidazol-4-yl)-2-oxopropyl phosphate <=> L-Histidinol phosphate. L-Histidinol phosphate + 2-Oxoglutarate <=> 3-(Imidazol-4-yl)-2-oxopropyl phosphate + L-Glutamate (R03243, EC 2.6.1.9). Catalysed by histidinol-phosphate aminotransferase: hisC (TRV642_3279).
Step 8: L-Histidinol phosphate <=> L-Histidinol. L-Histidinol phosphate + H2O <=> L-Histidinol + Orthophosphate (R03013, EC 3.1.3.15). Catalysed by imidazoleglycerol-phosphate dehydratase / histidinol-phosphatase: hisB.
Step 9: L-Histidinol <=> L-Histidinal. L-Histidinol + NAD+ <=> L-Histidinal + NADH + H+ (R03012, EC 1.1.1.23). Catalysed by histidinol dehydrogenase: hisD (TRV642_3280).
Step 10: L-Histidinal <=> L-Histidine. L-Histidinal + H2O + NAD+ <=> L-Histidine + NADH + H+ (R01163, EC 1.1.1.23). Catalysed by histidinol dehydrogenase: hisD.

Glycolysis (Embden-Meyerhof pathway), glucose => pyruvate (module M00001, complete in this genome)
Step 1: alpha-D-Glucose <=> alpha-D-Glucose 6-phosphate. ATP + alpha-D-Glucose <=> ADP + alpha-D-Glucose 6-phosphate (R01786, EC 2.7.1.2). Catalysed by glucokinase: TRV642_4551.
Step 2: alpha-D-Glucose 6-phosphate <=> D-Fructose 6-phosphate (R13199, EC 5.3.1.9). Catalysed by glucose-6-phosphate isomerase: pgi (TRV642_0741).
Step 3: D-Fructose 6-phosphate <=> D-Fructose 1,6-bisphosphate. ATP + D-Fructose 6-phosphate <=> ADP + D-Fructose 1,6-bisphosphate (R00756, EC 2.7.1.11). Catalysed by 6-phosphofructokinase 1: pfkA (TRV642_4238).
Step 4: D-Fructose 1,6-bisphosphate <=> Glycerone phosphate + D-Glyceraldehyde 3-phosphate (R01068, EC 4.1.2.13). Catalysed by fructose-bisphosphate aldolase, class I: fda (TRV642_0941); fructose-bisphosphate aldolase, class II: fbaA (TRV642_1490).
Step 5: Glycerone phosphate <=> D-Glyceraldehyde 3-phosphate. D-Glyceraldehyde 3-phosphate <=> Glycerone phosphate (R01015, EC 5.3.1.1). Catalysed by triosephosphate isomerase (TIM): tpiA (TRV642_2889).
Step 6: D-Glyceraldehyde 3-phosphate <=> 3-Phospho-D-glyceroyl phosphate. D-Glyceraldehyde 3-phosphate + Orthophosphate + NAD+ <=> 3-Phospho-D-glyceroyl phosphate + NADH + H+ (R01061, EC 1.2.1.12). Catalysed by glyceraldehyde 3-phosphate dehydrogenase (phosphorylating): gap (TRV642_0017), gap (TRV642_0230), gapA (TRV642_4237).
Step 7: 3-Phospho-D-glyceroyl phosphate <=> 3-Phospho-D-glycerate. ATP + 3-Phospho-D-glycerate <=> ADP + 3-Phospho-D-glyceroyl phosphate (R01512, EC 2.7.2.3). Catalysed by phosphoglycerate kinase: pgk (TRV642_0967).
Step 8: 3-Phospho-D-glycerate <=> 2-Phospho-D-glycerate. 2-Phospho-D-glycerate <=> 3-Phospho-D-glycerate (R01518, EC 5.4.2.12). Catalysed by 2,3-bisphosphoglycerate-independent phosphoglycerate mutase: gpmI (TRV642_1820).
Step 9: 2-Phospho-D-glycerate <=> Phosphoenolpyruvate. 2-Phospho-D-glycerate <=> Phosphoenolpyruvate + H2O (R00658, EC 4.2.1.11). Catalysed by enolase 1/2/3: eno (TRV642_0365).
Step 10: Phosphoenolpyruvate <=> Pyruvate. ATP + Pyruvate <=> ADP + Phosphoenolpyruvate (R00200, EC 2.7.1.40). Catalysed by pyruvate kinase: pyk (TRV642_1132).

Lysine biosynthesis, DAP aminotransferase pathway, aspartate => lysine (module M00527, complete in this genome)
Step 1: L-Aspartate <=> 4-Phospho-L-aspartate. ATP + L-Aspartate <=> ADP + 4-Phospho-L-aspartate (R00480, EC 2.7.2.4). Catalysed by aspartate kinase: TRV642_0556; bifunctional aspartokinase / homoserine dehydrogenase 1: TRV642_1526, TRV642_1529, TRV642_2798.
Step 2: 4-Phospho-L-aspartate <=> L-Aspartate 4-semialdehyde. L-Aspartate 4-semialdehyde + Orthophosphate + NADP+ <=> 4-Phospho-L-aspartate + NADPH + H+ (R02291, EC 1.2.1.11). Catalysed by aspartate-semialdehyde dehydrogenase: asd (TRV642_1309).
Step 3: L-Aspartate 4-semialdehyde <=> (2S,4S)-4-Hydroxy-2,3,4,5-tetrahydrodipicolinate. L-Aspartate 4-semialdehyde + Pyruvate <=> (2S,4S)-4-Hydroxy-2,3,4,5-tetrahydrodipicolinate + H2O (R10147, EC 4.3.3.7). Catalysed by 4-hydroxy-tetrahydrodipicolinate synthase: TRV642_2839, dapA (TRV642_2923).
Step 4: (2S,4S)-4-Hydroxy-2,3,4,5-tetrahydrodipicolinate <=> 2,3,4,5-Tetrahydrodipicolinate. 2,3,4,5-Tetrahydrodipicolinate + NAD+ + H2O <=> (2S,4S)-4-Hydroxy-2,3,4,5-tetrahydrodipicolinate + NADH + H+ (R04198, EC 1.17.1.8). Catalysed by 4-hydroxy-tetrahydrodipicolinate reductase: dapB (TRV642_0195), TRV642_3047. Alternatively: 2,3,4,5-Tetrahydrodipicolinate + NADP+ + H2O <=> (2S,4S)-4-Hydroxy-2,3,4,5-tetrahydrodipicolinate + NADPH + H+ (R04199, EC 1.17.1.8). Catalysed by 4-hydroxy-tetrahydrodipicolinate reductase: dapB, TRV642_3047.
Step 5: 2,3,4,5-Tetrahydrodipicolinate <=> LL-2,6-Diaminoheptanedioate. LL-2,6-Diaminoheptanedioate + 2-Oxoglutarate <=> 2,3,4,5-Tetrahydrodipicolinate + L-Glutamate + H2O (R07613, EC 2.6.1.83). Catalysed by LL-diaminopimelate aminotransferase: dapL (TRV642_0538).
Step 6: LL-2,6-Diaminoheptanedioate <=> meso-2,6-Diaminoheptanedioate (R02735, EC 5.1.1.7). Catalysed by diaminopimelate epimerase: dapF (TRV642_0015).
Step 7: meso-2,6-Diaminoheptanedioate <=> L-Lysine. meso-2,6-Diaminoheptanedioate <=> L-Lysine + CO2 (R00451, EC 4.1.1.20). Catalysed by diaminopimelate decarboxylase: lysA (TRV642_2315).

Deoxyribonucleotide biosynthesis, ADP/GDP/CDP/UDP => dATP/dGTP/dCTP/dUTP (module M00053, complete in this genome)
Step 1: ADP <=> dADP. dADP + Thioredoxin disulfide + H2O <=> Thioredoxin + ADP (R02017, EC 1.17.4.1). Catalysed by ribonucleoside-diphosphate reductase alpha chain: TRV642_0542, nrdZ (TRV642_3079); ribonucleoside-diphosphate reductase beta chain: TRV642_0543, nrdB (TRV642_3078).
Step 2: dADP <=> dATP. ATP + dADP <=> ADP + dATP (R01137, EC 2.7.4.6). Catalysed by nucleoside-diphosphate kinase: ndk (TRV642_4720).
Step 3: New starting compound: GDP <=> dGDP. dGDP + Thioredoxin disulfide + H2O <=> GDP + Thioredoxin (R02019, EC 1.17.4.1). Catalysed by ribonucleoside-diphosphate reductase alpha chain: TRV642_0542, nrdZ; ribonucleoside-diphosphate reductase beta chain: TRV642_0543, nrdB.
Step 4: dGDP <=> dGTP. ATP + dGDP <=> ADP + dGTP (R01857, EC 2.7.4.6). Catalysed by nucleoside-diphosphate kinase: ndk.
Step 5: New starting compound: CDP <=> dCDP. dCDP + Thioredoxin disulfide + H2O <=> Thioredoxin + CDP (R02024, EC 1.17.4.1). Catalysed by ribonucleoside-diphosphate reductase alpha chain: TRV642_0542, nrdZ; ribonucleoside-diphosphate reductase beta chain: TRV642_0543, nrdB.
Step 6: dCDP <=> dCTP. ATP + dCDP <=> ADP + dCTP (R02326, EC 2.7.4.6). Catalysed by nucleoside-diphosphate kinase: ndk.
Step 7: New starting compound: UDP <=> dUDP. dUDP + Thioredoxin disulfide + H2O <=> Thioredoxin + UDP (R02018, EC 1.17.4.1). Catalysed by ribonucleoside-diphosphate reductase alpha chain: TRV642_0542, nrdZ; ribonucleoside-diphosphate reductase beta chain: TRV642_0543, nrdB.
Step 8: dUDP <=> dUTP. ATP + dUDP <=> ADP + dUTP (R02331, EC 2.7.4.6). Catalysed by nucleoside-diphosphate kinase: ndk.

Gluconeogenesis, oxaloacetate => fructose-6P (module M00003, complete in this genome)
Step 1: Oxaloacetate <=> Phosphoenolpyruvate. ATP + Oxaloacetate <=> ADP + Phosphoenolpyruvate + CO2 (R00341, EC 4.1.1.49). Catalysed by phosphoenolpyruvate carboxykinase (ATP): pck (TRV642_1361).
Step 2: Phosphoenolpyruvate <=> 2-Phospho-D-glycerate. Reaction R00658 (eno), as in step 9 of module M00001.
Step 3: 2-Phospho-D-glycerate <=> 3-Phospho-D-glycerate. Reaction R01518 (gpmI), as in step 8 of module M00001.
Step 4: 3-Phospho-D-glycerate <=> 3-Phospho-D-glyceroyl phosphate. Reaction R01512 (pgk), as in step 7 of module M00001.
Step 5: 3-Phospho-D-glyceroyl phosphate <=> D-Glyceraldehyde 3-phosphate. Reaction R01061 (gap, gapA), as in step 6 of module M00001.
Step 6: D-Glyceraldehyde 3-phosphate <=> Glycerone phosphate. Reaction R01015 (tpiA), as in step 5 of module M00001.
Step 7: Glycerone phosphate + D-Glyceraldehyde 3-phosphate <=> D-Fructose 1,6-bisphosphate. Reaction R01068 (fda, fbaA), as in step 4 of module M00001.
Step 8: D-Fructose 1,6-bisphosphate <=> D-Fructose 6-phosphate. D-Fructose 1,6-bisphosphate + H2O <=> D-Fructose 6-phosphate + Orthophosphate (R00762, EC 3.1.3.11). Catalysed by fructose-1,6-bisphosphatase I: fbp (TRV642_0554).

Tryptophan biosynthesis, chorismate => tryptophan (module M00023, complete in this genome)
Step 1: Chorismate <=> Anthranilate. Chorismate + Ammonia <=> Anthranilate + Pyruvate + H2O (R00985, EC 4.1.3.27). Catalysed by anthranilate synthase component I: TRV642_4644; anthranilate synthase component II: TRV642_4646. Alternatively: Chorismate + L-Glutamine <=> Anthranilate + Pyruvate + L-Glutamate (R00986, EC 4.1.3.27). Catalysed by anthranilate synthase component I: TRV642_4644; anthranilate synthase component II: TRV642_4646.
Step 2: Anthranilate <=> N-(5-Phospho-D-ribosyl)anthranilate. N-(5-Phospho-D-ribosyl)anthranilate + Diphosphate <=> Anthranilate + 5-Phospho-alpha-D-ribose 1-diphosphate (R01073, EC 2.4.2.18). Catalysed by anthranilate phosphoribosyltransferase: trpD (TRV642_4647).
Step 3: N-(5-Phospho-D-ribosyl)anthranilate <=> 1-(2-Carboxyphenylamino)-1-deoxy-D-ribulose 5-phosphate (R03509, EC 5.3.1.24). Catalysed by phosphoribosylanthranilate isomerase: trpF (TRV642_4650).
Step 4: 1-(2-Carboxyphenylamino)-1-deoxy-D-ribulose 5-phosphate <=> Indoleglycerol phosphate. 1-(2-Carboxyphenylamino)-1-deoxy-D-ribulose 5-phosphate <=> Indoleglycerol phosphate + CO2 + H2O (R03508, EC 4.1.1.48). Catalysed by indole-3-glycerol phosphate synthase: trpC (TRV642_4649).
Step 5: Indoleglycerol phosphate <=> L-Tryptophan. L-Serine + Indoleglycerol phosphate <=> L-Tryptophan + D-Glyceraldehyde 3-phosphate + H2O (R02722, EC 4.2.1.20). Catalysed by tryptophan synthase alpha chain: trpA (TRV642_4654); tryptophan synthase beta chain: trpB (TRV642_4651).

Glyoxylate cycle (module M00012, complete in this genome)
Step 1: Acetyl-CoA + Oxaloacetate <=> Citrate. Reaction R00351 (gltA), as in step 1 of module M00009.
Step 2: Citrate <=> cis-Aconitate. Reaction R01325 (TRV642_2124, TRV642_2125), as in step 2 of module M00009.
